Iron uptake and metabolism in an organism or community that the file does not name
Subsystem of SRR9220190.asm1 (Gibbons-Lab/2021_microbiome_course_data), a genome-scale metabolic model of an organism or community that the file does not name. It holds 8 reactions and 4 genes.
The model file names no subsystems; reactions are grouped by the subsystem or pathway that their identifiers have in BiGG, VMH, KEGG or MetaCyc, so a group may be only a fragment of its pathway.

- Carboxymycobactin T (R=8 carbon, final carbon is carboxyl group) [cytosol] + H+ [periplasm] → Carboxymycobactin T (R=8 carbon, final carbon is carboxyl group) [periplasm] + H+ [cytosol]. Carboxymycobactin secretion  to periplasm, no gene assigned.
- Carboxymycobactin T (R=8 carbon, final carbon is carboxyl group) [periplasm] + H+ [periplasm] → Carboxymycobactin T (R=8 carbon, final carbon is carboxyl group) [extracellular space] + H+ [cytosol]. Carboxymycobactin secretion  to extracellular, no gene assigned.
- ATP [cytosol] + Fe(III)dicitrate [periplasm] + H2O [cytosol] → ADP [cytosol] + Fe(III)dicitrate [cytosol] + H+ [cytosol] + Phosphate [cytosol]. Iron transport from ferric dicitrate via ABC system  periplasm, encoded by k141_678_24 or k141_814_54 or (k141_814_52 and k141_814_54).
- 2 Citrate + Iron (Fe3+) ⇌ Fe(III)dicitrate in the cytosol. Ferric dicitrate chelation, spontaneous (no gene).
- Ferrypyoverdine P putida KT2440 specific [extracellular space] + H+ [periplasm] → Ferrypyoverdine P putida KT2440 specific [periplasm] + H+ [cytosol]. Ferrypioverdine  Pputida specific  Ton dependent transport, no gene assigned.
- 2 Ferrypyoverdine P putida KT2440 specific + Reduced pyrroloquinoline-quinone ⇌ 2 Fe2+ + 2 H+ + Pyrroloquinoline-quinone + 2 Pyoverdine P putida specific in the periplasm. Ferrypyoverdine  dissociation reduction  Pputida specific, no gene assigned.
- ATP [cytosol] + H2O [cytosol] + Pyoverdine P putida specific [periplasm] → ADP [cytosol] + H+ [cytosol] + Phosphate [cytosol] + Pyoverdine P putida specific [extracellular space]. Pyoverdine export system, encoded by k141_524_23.
- Iron (Fe3+) + Pyoverdine P putida specific ⇌ Ferrypyoverdine P putida KT2440 specific in the extracellular space. Ferripyoverdine complex formation  P putida KT2440 specific, spontaneous (no gene).

Genes: k141_678_24, k141_814_54, k141_814_52, k141_524_23